One subsystem of 1588754.0 (lanl/friendlyNets), a genome-scale metabolic model of Veillonellaceae bacterium DNF00626: 8 reactions and 2 genes.
The model file names no subsystems; reactions are grouped by the subsystem or pathway that their identifiers have in BiGG, VMH, KEGG or MetaCyc, so a group may be only a fragment of its pathway.

1. Octanoyl-CoA:oxygen 2-oxidoreductase, EC 1.3.3.6, 1.3.99.-, 1.3.99.13
   FAD + Octanoyl-CoA + H+ ⇌ FADH2 + (2E)-Octenoyl-CoA  (cytosol)
   Genes: WP_068719741.1

2. (S)-3-Hydroxybutanoyl-CoA:NAD+ oxidoreductase, EC 1.1.1.211, 1.1.1.35
   (S)-3-Hydroxybutyryl-CoA + NAD ⇌ Acetoacetyl-CoA + NADH + H+  (cytosol)
   Genes: WP_068720707.1

3. Lauroyl-CoA:(acceptor) 2,3-oxidoreductase, EC 1.3.3.6, 1.3.99.-, 1.3.99.13
   Lauroyl-CoA + FAD + H+ ⇌ (2E)-Dodecenoyl-CoA + FADH2  (cytosol)
   Genes: WP_068719741.1

4. Decanoyl-CoA:(acceptor) 2,3-oxidoreductase, EC 1.3.3.6, 1.3.99.-, 1.3.99.13
   Decanoyl-CoA + FAD + H+ ⇌ FADH2 + (2E)-Decenoyl-CoA  (cytosol)
   Genes: WP_068719741.1

5. Palmitoyl-CoA:oxygen 2-oxidoreductase, EC 1.3.3.6, 1.3.8.9, 1.3.99.-
   Palmitoyl-CoA + FAD + H+ ⇌ FADH2 + (2E)-Hexadecenoyl-CoA  (cytosol)
   Genes: WP_068719741.1

6. Hexanoyl-CoA:(acceptor) 2,3-oxidoreductase, EC 1.3.3.6, 1.3.8.1, 1.3.99.-
   Hexanoyl-CoA + FAD + H+ ⇌ (2E)-Hexenoyl-CoA + FADH2  (cytosol)
   Genes: WP_068719741.1

7. (S)-3-Hydroxybutanoyl-CoA hydro-lyase, EC 4.2.1.-, 4.2.1.17, 4.2.1.55
   (S)-3-Hydroxybutyryl-CoA ⇌ H2O + Crotonyl-CoA  (cytosol)
   Genes: WP_068720707.1

8. Butanoyl-CoA:oxygen 2-oxidoreductase, EC 1.3.3.6, 1.3.8.1, 1.3.99.-
   Crotonyl-CoA + FADH2 → Butyryl-CoA + FAD + H+  (cytosol)
   Genes: WP_068719741.1

Genes: WP_068719741.1, WP_068720707.1

Subsystem: Fatty Acid Degradation